Monobactam biosynthesis - Geobacillus sp. Y412MC61
KEGG pathway gyc00261
Organism: Geobacillus sp. Y412MC61 (Prokaryotes > Bacteria > Bacilli > Geobacillus)
Derived from the reference map by orthology, which does not show that the pathway is active here.
Class: Metabolism > Biosynthesis of other secondary metabolites

[Reactions]
- L-Aspartate => 4-Phospho-L-aspartate. ATP + L-Aspartate <=> ADP + 4-Phospho-L-aspartate (R00480, EC 2.7.2.4). Catalysed by aspartate kinase: GYMC61_2061, GYMC61_3293.
- Sulfate => Adenylyl sulfate. ATP + Sulfate <=> Diphosphate + Adenylyl sulfate (R00529, EC 2.7.7.4). Catalysed by sulfate adenylyltransferase: GYMC61_1292.
- Pyruvate + L-Aspartate 4-semialdehyde => (2S,4S)-4-Hydroxy-2,3,4,5-tetrahydrodipicolinate. L-Aspartate 4-semialdehyde + Pyruvate <=> (2S,4S)-4-Hydroxy-2,3,4,5-tetrahydrodipicolinate + H2O (R10147, EC 4.3.3.7). Catalysed by 4-hydroxy-tetrahydrodipicolinate synthase: GYMC61_2062, GYMC61_3111.
- (2S,4S)-4-Hydroxy-2,3,4,5-tetrahydrodipicolinate => 2,3,4,5-Tetrahydrodipicolinate. 2,3,4,5-Tetrahydrodipicolinate + NAD+ + H2O <=> (2S,4S)-4-Hydroxy-2,3,4,5-tetrahydrodipicolinate + NADH + H+ (R04198, EC 1.17.1.8). Catalysed by 4-hydroxy-tetrahydrodipicolinate reductase: GYMC61_0495.
- (2S,4S)-4-Hydroxy-2,3,4,5-tetrahydrodipicolinate => 2,3,4,5-Tetrahydrodipicolinate. 2,3,4,5-Tetrahydrodipicolinate + NADP+ + H2O <=> (2S,4S)-4-Hydroxy-2,3,4,5-tetrahydrodipicolinate + NADPH + H+ (R04199, EC 1.17.1.8). Catalysed by 4-hydroxy-tetrahydrodipicolinate reductase: GYMC61_0495.

[Other genes on the map]
- GYMC61_2060: aspartate-semialdehyde dehydrogenase [K00133; EC 1.2.1.11]
